One subsystem of Penicillium flavigenum (RamanLab/Metabolic-Modelling-of-the-ISS-Microbiome), a genome-scale metabolic model of Penicillium flavigenum: 4 reactions and 5 genes.
The model file names no subsystems; reactions are grouped by the subsystem or pathway that their identifiers have in BiGG, VMH, KEGG or MetaCyc, so a group may be only a fragment of its pathway.

1. long-chain-fatty-acid--CoA ligase 2, EC 6.2.1.3
   ATP + Myristic acid + CoA → AMP + Myristoyl-CoA + PPi  (compartment x0)
   Genes: PENFLA_c014G05881 and PENFLA_c015G09031

2. long-chain-fatty-acid--CoA ligase 2, EC 6.2.1.3
   ATP + Arachidic acid + CoA → AMP + Icosanoyl-CoA + PPi  (compartment x0)
   Genes: PENFLA_c014G05881 and PENFLA_c015G09031

3. long-chain-fatty-acid-CoA ligase, EC 6.2.1.3
   ATP + Arachidic acid + CoA → AMP + Icosanoyl-CoA + PPi  (cytosol)
   Genes: PENFLA_c001G05193 and PENFLA_c017G02079 and PENFLA_c005G02360

4. long-chain-fatty-acid-CoA ligase, EC 6.2.1.3
   ATP + Myristic acid + CoA → AMP + Myristoyl-CoA + PPi  (cytosol)
   Genes: PENFLA_c001G05193 and PENFLA_c017G02079 and PENFLA_c005G02360

Genes: PENFLA_c014G05881, PENFLA_c015G09031, PENFLA_c001G05193, PENFLA_c017G02079, PENFLA_c005G02360

Subsystem: long-chain fatty acid activation